One subsystem of EMBL GEMs Phaeobacter gallaeciensis JL2886, a genome-scale metabolic model of Phaeobacter gallaeciensis JL2886: 20 reactions and 18 genes.
The model file names no subsystems; reactions are grouped by the subsystem or pathway that their identifiers have in BiGG, VMH, KEGG or MetaCyc, so a group may be only a fragment of its pathway.

reaction | equation | compartment | EC | gene rule | PMID
Adenylosuccinate synthase | L-Aspartate + GTP + IMP → N6-(1,2-Dicarboxyethyl)-AMP + GDP + 2 H+ + Phosphate | cytosol | 6.3.4.4 | WP_065270870.1 | -
Adenylsuccinate lyase | N6-(1,2-Dicarboxyethyl)-AMP ⇌ AMP + Fumarate | cytosol | 4.3.2.2 | WP_065270458.1 | -
Adenylosuccinate lyase | (S)-2-[5-Amino-1-(5-phospho-D-ribosyl)imidazole-4-carboxamido]succinate ⇌ 5-Amino-1-(5-Phospho-D-ribosyl)imidazole-4-carboxamide + Fumarate | cytosol | 4.3.2.2 | WP_065270458.1 | -
Phosphoribosylaminoimidazolecarboxamide formyltransferase | 10-Formyltetrahydrofolate + 5-Amino-1-(5-Phospho-D-ribosyl)imidazole-4-carboxamide ⇌ 5-Formamido-1-(5-phospho-D-ribosyl)imidazole-4-carboxamide + 5,6,7,8-Tetrahydrofolate | cytosol | 2.1.2.3 | WP_065271807.1 | -
IMP cyclohydrolase | H2O + IMP ⇌ 5-Formamido-1-(5-phospho-D-ribosyl)imidazole-4-carboxamide | cytosol | 3.5.4.10 | WP_065271807.1 | -
Phosphoribosylglycinamide formyltransferase | 10-Formyltetrahydrofolate + N1-(5-Phospho-D-ribosyl)glycinamide ⇌ N2-Formyl-N1-(5-phospho-D-ribosyl)glycinamide + H+ + 5,6,7,8-Tetrahydrofolate | cytosol | 2.1.2.2 | WP_065273372.1 | -
Phosphoribosylformylglycinamidine synthase | ATP + N2-Formyl-N1-(5-phospho-D-ribosyl)glycinamide + L-Glutamine + H2O → ADP + 2-(Formamido)-N1-(5-phospho-D-ribosyl)acetamidine + L-Glutamate + H+ + Phosphate | cytosol | 6.3.5.3 | WP_065270191.1 | -
Phosphoribosylaminoimidazole synthase | ATP + 2-(Formamido)-N1-(5-phospho-D-ribosyl)acetamidine → ADP + 5-amino-1-(5-phospho-D-ribosyl)imidazole + 2 H+ + Phosphate | cytosol | 6.3.3.1 | WP_065273371.1 | -
Aspartate carbamoyltransferase | L-Aspartate + Carbamoyl phosphate → N-Carbamoyl-L-aspartate + H+ + Phosphate | cytosol | 2.1.3.2 | WP_065272457.1 | -
Dihydroorotase | (S)-Dihydroorotate + H2O ⇌ N-Carbamoyl-L-aspartate + H+ | cytosol | 3.5.2.3 | WP_065272454.1 or WP_065273177.1 | -
CTP synthase (glutamine) | ATP + L-Glutamine + H2O + UTP → ADP + CTP + L-Glutamate + 2 H+ + Phosphate | cytosol | 6.3.4.2 | WP_065270874.1 | -
Dihydoorotic acid dehydrogenase (quinone8) | (S)-Dihydroorotate + Ubiquinone-8 → Orotate + Ubiquinol-8 | cytosol | - | - | -
Orotate phosphoribosyltransferase | Orotidine 5'-phosphate + Diphosphate ⇌ Orotate + 5-Phospho-alpha-D-ribose 1-diphosphate | cytosol | 2.4.2.10 | WP_065273176.1 | -
Glutamine phosphoribosyldiphosphate amidotransferase | L-Glutamine + H2O + 5-Phospho-alpha-D-ribose 1-diphosphate → L-Glutamate + Diphosphate + 5-Phospho-beta-D-ribosylamine | cytosol | 2.4.2.14 | WP_065273796.1 | -
Phosphoribosylglycinamide synthase | ATP + Glycine + 5-Phospho-beta-D-ribosylamine ⇌ ADP + N1-(5-Phospho-D-ribosyl)glycinamide + H+ + Phosphate | cytosol | 6.3.4.13 | WP_065270852.1 or WP_065273371.1 | -
IMP dehydrogenase | H2O + IMP + NAD+ → H+ + NADH + Xanthosine 5'-phosphate | cytosol | 1.1.1.205 | WP_065270343.1 | -
GMP synthase | ATP + Ammonium + Xanthosine 5'-phosphate → AMP + GMP + 2 H+ + Diphosphate | cytosol | 6.3.5.2 | WP_065270693.1 | -
GMP synthase | ATP + L-Glutamine + H2O + Xanthosine 5'-phosphate → AMP + L-Glutamate + GMP + 2 H+ + Diphosphate | cytosol | 6.3.5.2 | WP_065270210.1 or WP_065270693.1 | -
Orotidine-5'-phosphate decarboxylase | H+ + Orotidine 5'-phosphate → CO2 + UMP | cytosol | 4.1.1.23 | WP_065271775.1 | -
Phosphoribosylaminoimidazolesuccinocarboxamide synthase | 5-amino-1-(5-phospho-D-ribosyl)imidazole-4-carboxylate + L-Aspartate + ATP → (S)-2-[5-Amino-1-(5-phospho-D-ribosyl)imidazole-4-carboxamido]succinate + ADP + H+ + Phosphate | cytosol | 6.3.2.6 | WP_065273381.1 | -

Genes: WP_065270458.1, WP_065270870.1, WP_065271807.1, WP_065272457.1, WP_065270874.1, WP_065272454.1, WP_065273177.1, WP_065273372.1, WP_065273796.1, WP_065270693.1, WP_065270210.1, WP_065270343.1, WP_065271775.1, WP_065273176.1, WP_065270852.1, WP_065273371.1, WP_065273381.1, WP_065270191.1

Subsystem: Purine and Pyrimidine Biosynthesis